Taurine and hypotaurine metabolism - Amycolatopsis sp. CA-230715
KEGG pathway amyz00430
Organism: Amycolatopsis sp. CA-230715 (Prokaryotes > Bacteria > Actinomycetota > Amycolatopsis)
The steps and any description are KEGG's general ones. This genome's genes are matched to them by orthology.
Only part of this genome's gene assignments is listed here.
Class: Metabolism > Metabolism of other amino acids

Reactions
Acetyl phosphate <=> Acetate. ATP + Acetate <=> ADP + Acetyl phosphate (R00315, EC 2.7.2.1). Catalysed by acetate kinase: ackA (HUW46_01381).
L-Cysteate => Taurine. L-Cysteate <=> Taurine + CO2 (R01682, EC 4.1.1.15). Catalysed by glutamate decarboxylase: gadA (HUW46_04780).
Sulfoacetaldehyde => Acetyl phosphate + Sulfite. Sulfoacetaldehyde + Orthophosphate <=> Acetyl phosphate + Sulfite (R05651, EC 2.3.3.15). Catalysed by sulfoacetaldehyde acetyltransferase: xsc (HUW46_08765).
Sulfoacetyl-CoA => Sulfoacetaldehyde. Sulfoacetaldehyde + CoA + NADP+ <=> Sulfoacetyl-CoA + NADPH + H+ (R09557, EC 1.2.1.81). Catalysed by sulfoacetaldehyde dehydrogenase: sauS (HUW46_08740).
L-Glutamate => 2-Oxoglutarate. L-Glutamate + NAD+ + H2O <=> 2-Oxoglutarate + Ammonia + NADH + H+ (R00243, EC 1.4.1.2). Catalysed by glutamate dehydrogenase: gdh_2 (HUW46_06897).
Taurine => 5-L-Glutamyl-taurine. (5-L-Glutamyl)-peptide + Taurine <=> Peptide + 5-L-Glutamyl-taurine (R01687, EC 2.3.2.2). Catalysed by gamma-glutamyltranspeptidase / glutathione hydrolase: ggt (HUW46_07796), ywrD (HUW46_08321).
Taurine => Aminoacetaldehyde + Sulfite. Taurine + 2-Oxoglutarate + Oxygen <=> Sulfite + Aminoacetaldehyde + Succinate + CO2 (R05320, EC 1.14.11.17). Catalysed by taurine dioxygenase: tauD_1 (HUW46_03403).
L-Alanine <=> Pyruvate. L-Alanine + NAD+ + H2O <=> Pyruvate + Ammonia + NADH + H+ (R00396, EC 1.4.1.1). Catalysed by alanine dehydrogenase: ald_1 (HUW46_05754), ald_2 (HUW46_08766).
3-Sulfino-L-alanine => Hypotaurine. 3-Sulfino-L-alanine <=> Hypotaurine + CO2 (R02466, EC 4.1.1.15). Catalysed by glutamate decarboxylase: gadA.
